AGORA 1.03 Roseomonas mucosa ATCC BAA-692: Glycolysis/gluconeogenesis
Organism: Roseomonas mucosa ATCC BAA-692
30 reactions and 43 genes.

1. alcohol dehydrogenase (ethanol) (ALCD2x), EC 1.1.1.1, 1.1.1.71
   ethanol + Nicotinamide adenine dinucleotide ⇌ acetaldehyde + proton + Nicotinamide adenine dinucleotide - reduced  (cytosol)
   Genes: (g.242544.CDS.1997 or g.242544.CDS.4065 or g.242544.CDS.4158 or g.242544.CDS.3731 or g.242544.CDS.3839 or g.242544.CDS.3715 or g.242544.CDS.618 or g.242544.CDS.1313 or g.242544.CDS.2035) or (g.242544.CDS.2035 or g.242544.CDS.1313 or g.242544.CDS.618 or g.242544.CDS.3715 or g.242544.CDS.3731 or g.242544.CDS.3839 or g.242544.CDS.1997 or g.242544.CDS.4065 or g.242544.CDS.4158)

2. Aldehyde Dehydrogenase (Acetaldehyde, NAD) (ALDD2x), EC 1.2.1.3, 1.2.1.5
   acetaldehyde + Water + Nicotinamide adenine dinucleotide → acetate + 2 proton + Nicotinamide adenine dinucleotide - reduced  (cytosol)
   Genes: g.242544.CDS.1016 or g.242544.CDS.1993 or g.242544.CDS.1948 or g.242544.CDS.2437

3. Acetyl Coenzyme A Synthetase (ACS), EC 6.2.1.1
   acetate + ATP + Coenzyme A → Acetyl-CoA + AMP + Diphosphate  (cytosol)
   Genes: g.242544.CDS.2626

4. pyruvate dehydrogenase (dihydrolipoamide) reversible (PDHbr), EC 2.3.1.12, 2.3.1.168
   S-Acetyldihydrolipoamide + Coenzyme A ⇌ Acetyl-CoA + dihydrolipoamide  (cytosol)
   Genes: g.242544.CDS.1733

5. pyruvate dehydrogenase (dihydrolipoamide dehydrogenase) (PDHc)
   dihydrolipoamide + Nicotinamide adenine dinucleotide → proton + lipoamide + Nicotinamide adenine dinucleotide - reduced  (cytosol)
   Genes: g.242544.CDS.2359 or g.242544.CDS.1871

6. pyruvate dehydrogenase (lipoamide) (PDHa), EC 1.2.4.1
   proton + lipoamide + pyruvate → S-Acetyldihydrolipoamide + carbon dioxide  (cytosol)

7. Enolase (ENO), EC 4.2.1.11
   D-Glycerate 2-phosphate ⇌ Water + Phosphoenolpyruvate  (cytosol)
   Genes: g.242544.CDS.1597

8. Pyruvate Kinase (PYK), EC 2.7.1.40
   ADP + proton + Phosphoenolpyruvate → ATP + pyruvate  (cytosol)
   Genes: g.242544.CDS.1349

9. L-Lactate Dehydrogenase (LDH_L), EC 1.1.1.27
   (S)-lactate + Nicotinamide adenine dinucleotide ⇌ proton + Nicotinamide adenine dinucleotide - reduced + pyruvate  (cytosol)
   Genes: (g.242544.CDS.3079 or g.242544.CDS.3097 or g.242544.CDS.3710) or (g.242544.CDS.3097 or g.242544.CDS.3710 or g.242544.CDS.3079)

10. Pyruvate,phosphate dikinase. (PPDK), EC 2.7.9.1
   ATP + hydrogenphosphate + pyruvate → AMP + proton + Phosphoenolpyruvate + Diphosphate  (cytosol)
   Genes: g.242544.CDS.505

11. fructose-1-phosphate kinase (FRUK), EC 2.7.1.56
   ATP + D-Fructose 1-phosphate → ADP + D-Fructose 1,6-bisphosphate + proton  (cytosol)
   Genes: (g.242544.CDS.86 or g.242544.CDS.624) and g.242544.CDS.86

12. Fructose-Bisphosphate Aldolase (FBA), EC 4.1.2.13
   D-Fructose 1,6-bisphosphate ⇌ Dihydroxyacetone phosphate + Glyceraldehyde 3-phosphate  (cytosol)
   Genes: g.242544.CDS.3602 or g.242544.CDS.500

13. Triose-Phosphate Isomerase (TPI), EC 5.3.1.1
   Dihydroxyacetone phosphate ⇌ Glyceraldehyde 3-phosphate  (cytosol)
   Genes: g.242544.CDS.1168

14. Glyceraldehyde-3-Phosphate Dehydrogenase (GAPD), EC 1.2.1.12, 1.2.1.59
   Glyceraldehyde 3-phosphate + Nicotinamide adenine dinucleotide + hydrogenphosphate ⇌ 3-Phospho-D-glyceroyl phosphate + proton + Nicotinamide adenine dinucleotide - reduced  (cytosol)
   Genes: g.242544.CDS.482 or g.242544.CDS.2826

15. Acylphosphatase (ACYP), EC 3.6.1.7
   3-Phospho-D-glyceroyl phosphate + Water → 3-Phospho-D-glycerate + proton + hydrogenphosphate  (cytosol)
   Genes: g.242544.CDS.3866

16. Phosphoglycerate Kinase (PGK), EC 2.7.2.3
   3-Phospho-D-glycerate + ATP ⇌ 3-Phospho-D-glyceroyl phosphate + ADP  (cytosol)
   Genes: g.242544.CDS.2822

17. Diphosphoglyceromutase (DPGM), EC 5.4.2.4
   3-Phospho-D-glyceroyl phosphate ⇌ 2,3-bisphosphonato-D-glycerate(5-) + proton  (cytosol)
   Genes: g.242544.CDS.4019

18. D-Glyceraldehyde-3-phosphate:NADP+ oxidoreductase(phosphorylating) (GAPD_NADP)
   Glyceraldehyde 3-phosphate + Nicotinamide adenine dinucleotide phosphate + hydrogenphosphate ⇌ 3-Phospho-D-glyceroyl phosphate + proton + Nicotinamide adenine dinucleotide phosphate - reduced  (cytosol)
   Genes: g.242544.CDS.3471 or g.242544.CDS.3795 or g.242544.CDS.403

19. Phosphoglycerate Mutase (PGM), EC 5.4.2.1, 5.4.2.11, 5.4.2.12
   D-Glycerate 2-phosphate ⇌ 3-Phospho-D-glycerate  (cytosol)
   Genes: g.242544.CDS.806

20. Fructose-Bisphosphatase (FBP), EC 3.1.3.11
   D-Fructose 1,6-bisphosphate + Water → D-Fructose 6-phosphate + hydrogenphosphate  (cytosol)
   Genes: g.242544.CDS.2449

21. beta-D-Glucose 6-phosphate ketol-isomerase (G6PI3), EC 5.3.1.9
   beta-D-glucose 6-phosphate ⇌ D-Fructose 6-phosphate  (cytosol)
   Genes: g.242544.CDS.2137 or g.242544.CDS.1237

22. Phosphofructokinase (PFK), EC 2.7.1.11
   ATP + D-Fructose 6-phosphate → ADP + D-Fructose 1,6-bisphosphate + proton  (cytosol)

23. Glucose-6-Phosphate Isomerase (PGI), EC 5.3.1.9
   D-Glucose 6-phosphate ⇌ D-Fructose 6-phosphate  (cytosol)
   Genes: g.242544.CDS.1237 or g.242544.CDS.2137

24. glucose-1-phosphate adenylyltransferase (GLGC), EC 2.7.7.27
   ATP + D-Glucose 1-phosphate + proton → ADP alpha-D-glucoside(2-) + Diphosphate  (cytosol)
   Genes: unknown gene and g.242544.CDS.3388

25. Hexokinase (D-Glucose:ATP) (HEX1), EC 2.7.1.1, 2.7.1.2
   ATP + D-glucose → ADP + D-Glucose 6-phosphate + proton  (cytosol)
   Genes: g.242544.CDS.642

26. alpha-D-Glucose 6-phosphate ketol-isomerase (G6PI), EC 5.1.3.15, 5.3.1.9
   D-Glucose 6-phosphate ⇌ beta-D-glucose 6-phosphate  (cytosol)
   Genes: g.242544.CDS.2137 or g.242544.CDS.1237

27. Phosphoglucomutase (PGMT), EC 5.4.2.2, 5.4.2.5, 5.4.2.8
   D-Glucose 1-phosphate ⇌ D-Glucose 6-phosphate  (cytosol)

28. ATPD-glucose 6-phosphotransferase (HEXb)
   ATP + beta D-glucose → ADP + beta-D-glucose 6-phosphate + proton  (cytosol)
   Genes: g.242544.CDS.642

29. Phosphoenolpyruvate Carboxykinase (GTP) (PEPCK)
   GTP + Oxaloacetate → carbon dioxide + GDP + Phosphoenolpyruvate  (cytosol)
   Genes: g.242544.CDS.2927

30. Phosphofructokinase (PFK_2), EC 2.7.1.11, 2.7.1.144, 2.7.1.56
   ATP + D-Tagatose 6-phosphate → ADP + proton + D-Tagatose 1,6-biphosphate  (cytosol)
   Genes: (g.242544.CDS.624 or g.242544.CDS.86) and g.242544.CDS.86

Genes: g.242544.CDS.2626, g.242544.CDS.3866, g.242544.CDS.1997, g.242544.CDS.4065, g.242544.CDS.4158, g.242544.CDS.3731, g.242544.CDS.3839, g.242544.CDS.3715, g.242544.CDS.618, g.242544.CDS.1313, g.242544.CDS.2035, g.242544.CDS.1016, g.242544.CDS.1993, g.242544.CDS.1948, g.242544.CDS.2437, g.242544.CDS.4019, g.242544.CDS.1597, g.242544.CDS.3602, g.242544.CDS.500, g.242544.CDS.2449, g.242544.CDS.86, g.242544.CDS.624, g.242544.CDS.2137, g.242544.CDS.1237, g.242544.CDS.482, g.242544.CDS.2826, g.242544.CDS.3471, g.242544.CDS.3795, g.242544.CDS.403, g.242544.CDS.3388, g.242544.CDS.642, g.242544.CDS.3079, g.242544.CDS.3097, g.242544.CDS.3710, g.242544.CDS.1733, g.242544.CDS.2359, g.242544.CDS.1871, g.242544.CDS.2927, g.242544.CDS.2822, g.242544.CDS.806, g.242544.CDS.505, g.242544.CDS.1349, g.242544.CDS.1168